Carbon metabolism - Neomoorella thermoacetica DSM 521
KEGG pathway mtho01200
Organism: Neomoorella thermoacetica DSM 521 (Prokaryotes > Bacteria > Clostridia > Neomoorella)
Genes are placed on KEGG's reference pathway by orthology. The organism may not use every step.
Class: Pathway map

Carbon metabolism is the most basic aspect of life. This map presents an overall view of central carbon metabolism, where the number of carbons is shown for each compound denoted by a circle, excluding a cofactor (CoA, CoM, THF, or THMPT) that is replaced by an asterisk. The map contains carbon utilization pathways of glycolysis (map00010), pentose phosphate pathway (map00030), and citrate cycle (map00020), and six known carbon fixation pathways (map00710 and map00720) as well as some pathways of methane metabolism (map00680). The six carbon fixation pathways are: (1) reductive pentose phosphate cycle (Calvin cycle) in plants and cyanobacteria that perform oxygenic photosynthesis, (2) reductive citrate cycle in photosynthetic green sulfur bacteria and some chemolithoautotrophs, (3) 3-hydroxypropionate bi-cycle in photosynthetic green nonsulfur bacteria, two variants of 4-hydroxybutyrate pathways in Crenarchaeota called (4) hydroxypropionate-hydroxybutyrate cycle and (5) dicarboxylate-hydroxybutyrate cycle, and (6) reductive acetyl-CoA pathway in methanogenic bacteria.

## Glycolysis (Embden-Meyerhof pathway), glucose => pyruvate (module M00001, complete in this genome)
1. alpha-D-Glucose => alpha-D-Glucose 6-phosphate. ATP + alpha-D-Glucose <=> ADP + alpha-D-Glucose 6-phosphate (R01786, EC 2.7.1.2). Catalysed by glucokinase: glcK (MOTHE_c07780).
2. alpha-D-Glucose 6-phosphate <=> D-Fructose 6-phosphate (R13199, EC 5.3.1.9). Catalysed by glucose-6-phosphate isomerase, archaeal: pgiA (MOTHE_c04480); glucose/mannose-6-phosphate isomerase: MOTHE_c05600.
3. D-Fructose 6-phosphate => D-Fructose 1,6-bisphosphate. ATP + D-Fructose 6-phosphate <=> ADP + D-Fructose 1,6-bisphosphate (R00756, EC 2.7.1.11). Catalysed by 6-phosphofructokinase 1: pfkA (MOTHE_c19000); ATP-dependent phosphofructokinase / diphosphate-dependent phosphofructokinase: pfkA11 (MOTHE_c12130), pfkA12 (MOTHE_c17490).
4. D-Fructose 1,6-bisphosphate <=> Glycerone phosphate + D-Glyceraldehyde 3-phosphate (R01068, EC 4.1.2.13). Catalysed by fructose 1,6-bisphosphate aldolase/phosphatase: MOTHE_c23350; fructose-bisphosphate aldolase, class II: fba (MOTHE_c24840).
5. Glycerone phosphate <=> D-Glyceraldehyde 3-phosphate. D-Glyceraldehyde 3-phosphate <=> Glycerone phosphate (R01015, EC 5.3.1.1). Catalysed by triosephosphate isomerase (TIM): tpiA (MOTHE_c02800).
6. D-Glyceraldehyde 3-phosphate <=> 3-Phospho-D-glyceroyl phosphate. D-Glyceraldehyde 3-phosphate + Orthophosphate + NAD+ <=> 3-Phospho-D-glyceroyl phosphate + NADH + H+ (R01061, EC 1.2.1.12). Catalysed by glyceraldehyde 3-phosphate dehydrogenase (phosphorylating): gap (MOTHE_c02780).
7. 3-Phospho-D-glyceroyl phosphate <=> 3-Phospho-D-glycerate. ATP + 3-Phospho-D-glycerate <=> ADP + 3-Phospho-D-glyceroyl phosphate (R01512, EC 2.7.2.3). Catalysed by phosphoglycerate kinase: pgk (MOTHE_c02790).
8. 3-Phospho-D-glycerate <=> 2-Phospho-D-glycerate. 2-Phospho-D-glycerate <=> 3-Phospho-D-glycerate (R01518, EC 5.4.2.12). Catalysed by 2,3-bisphosphoglycerate-independent phosphoglycerate mutase: gpmI (MOTHE_c02810).
9. 2-Phospho-D-glycerate <=> Phosphoenolpyruvate. 2-Phospho-D-glycerate <=> Phosphoenolpyruvate + H2O (R00658, EC 4.2.1.11). Catalysed by enolase 1/2/3: eno (MOTHE_c02820).
10. Phosphoenolpyruvate => Pyruvate. ATP + Pyruvate <=> ADP + Phosphoenolpyruvate (R00200, EC 2.7.1.40). Catalysed by pyruvate kinase: pyk (MOTHE_c18990).

## Reductive acetyl-CoA pathway (Wood-Ljungdahl pathway) (module M00377, complete in this genome)
1. CO2 <=> CO. CO + H2O + 2 Oxidized ferredoxin <=> CO2 + 2 Reduced ferredoxin + 2 H+ (R07157, EC 1.2.7.4). Catalysed by anaerobic carbon-monoxide dehydrogenase iron sulfur subunit: cooF (MOTHE_c12740); anaerobic carbon-monoxide dehydrogenase catalytic subunit: MOTHE_c11790, cooS1 (MOTHE_c20130).
2. From the substrate of step 1: CO2 => Formate. Formate + NADP+ <=> CO2 + NADPH + H+ (R00134, EC 1.17.1.10). Catalysed by formate dehydrogenase (NADP+) alpha subunit: fdhF3 (MOTHE_c23870); formate dehydrogenase (NADP+) beta subunit: sfrB2 (MOTHE_c23890). Alternatively: CO2 + Hydrogen <=> Formate (R12754, EC 1.17.98.5). Catalysed by formate dehydrogenase (hydrogenase) / hydrogen-dependent carbon dioxide reductase: fdhF1 (MOTHE_c22520), fdhF2 (MOTHE_c22530); iron hydrogenase HydA2: hndD2 (MOTHE_c19180); FeS-containing electron transfer protein: hyfA2 (MOTHE_c22510).
3. Formate + Tetrahydrofolate => 10-Formyltetrahydrofolate. Tetrahydrofolate + Formate + ATP <=> ADP + Orthophosphate + 10-Formyltetrahydrofolate (R00943, EC 6.3.4.3). Catalysed by formate--tetrahydrofolate ligase: fhs (MOTHE_c01150).
4. 10-Formyltetrahydrofolate => 5,10-Methenyltetrahydrofolate. 5,10-Methenyltetrahydrofolate + H2O <=> 10-Formyltetrahydrofolate + H+ (R01655, EC 3.5.4.9). Catalysed by methylenetetrahydrofolate dehydrogenase (NADP+) / methenyltetrahydrofolate cyclohydrolase: folD (MOTHE_c15080).
5. 5,10-Methenyltetrahydrofolate => 5,10-Methylenetetrahydrofolate. 5,10-Methylenetetrahydrofolate + NADP+ <=> 5,10-Methenyltetrahydrofolate + NADPH (R01220, EC 1.5.1.5). Catalysed by methylenetetrahydrofolate dehydrogenase (NADP+) / methenyltetrahydrofolate cyclohydrolase: folD.
6. 5,10-Methylenetetrahydrofolate => 5-Methyltetrahydrofolate. 5-Methyltetrahydrofolate + NAD+ <=> 5,10-Methylenetetrahydrofolate + NADH + H+ (R07168, EC 1.5.1.54). Catalysed by methylenetetrahydrofolate reductase (NADH): yitJ (MOTHE_c11670).
7. CO + 5-Methyltetrahydrofolate => Tetrahydrofolate + Acetyl-CoA. 5-Methyltetrahydrofolate + Co(I) corrinoid protein + H+ <=> Methyl-Co(III) corrinoid protein + Tetrahydrofolate (R02289, EC 2.1.1.258). Catalysed by 5-methyltetrahydrofolate corrinoid/iron sulfur protein methyltransferase: acsE2 (MOTHE_c11730). Then: Acetyl-CoA + Co(I) corrinoid protein + H+ <=> CO + Methyl-Co(III) corrinoid protein + CoA (R08433, EC 2.3.1.169). Catalysed by acetyl-CoA synthase: MOTHE_c11780. Alternatively: Tetrahydrofolate + Acetyl-CoA <=> 5-Methyltetrahydrofolate + CoA + CO (R10243, EC 2.1.1.258, 2.3.1.169). Catalysed by acetyl-CoA decarbonylase/synthase, CODH/ACS complex subunit delta: acsD (MOTHE_c11740); acetyl-CoA decarbonylase/synthase, CODH/ACS complex subunit gamma: acsC1 (MOTHE_c11770); acetyl-CoA synthase: MOTHE_c11780; 5-methyltetrahydrofolate corrinoid/iron sulfur protein methyltransferase: acsE2.

## Pentose phosphate pathway, non-oxidative phase, fructose-6P => ribose-5P (module M00007, complete in this genome)
1. D-Fructose 6-phosphate + D-Glyceraldehyde 3-phosphate <=> D-Erythrose 4-phosphate + D-Xylulose 5-phosphate (R01067, EC 2.2.1.1). Catalysed by transketolase: tkt (MOTHE_c02500), dxs1 (MOTHE_c02510).
2. D-Erythrose 4-phosphate + D-Fructose 6-phosphate <=> Sedoheptulose 7-phosphate + D-Glyceraldehyde 3-phosphate. Sedoheptulose 7-phosphate + D-Glyceraldehyde 3-phosphate <=> D-Erythrose 4-phosphate + D-Fructose 6-phosphate (R08575, EC 2.2.1.2). Catalysed by transaldolase: tal (MOTHE_c24820).
3. Sedoheptulose 7-phosphate + D-Glyceraldehyde 3-phosphate <=> D-Ribose 5-phosphate + D-Xylulose 5-phosphate (R01641, EC 2.2.1.1). Catalysed by transketolase: tkt, dxs1.
4. D-Xylulose 5-phosphate <=> D-Ribulose 5-phosphate. D-Ribulose 5-phosphate <=> D-Xylulose 5-phosphate (R01529, EC 5.1.3.1). Catalysed by ribulose-phosphate 3-epimerase: rpe (MOTHE_c08670).
5. D-Ribulose 5-phosphate <=> D-Ribose 5-phosphate. D-Ribose 5-phosphate <=> D-Ribulose 5-phosphate (R01056, EC 5.3.1.6). Catalysed by ribose 5-phosphate isomerase B: ywlF (MOTHE_c24710).

## Glycine cleavage system (module M00621, complete in this genome)
1. Glycine + Lipoylprotein <=> [Protein]-S8-aminomethyldihydrolipoyllysine + CO2 (R03425, EC 1.4.4.2). Catalysed by glycine cleavage system P protein (glycine dehydrogenase) subunit 1: gcvPA (MOTHE_c19820); glycine cleavage system P protein (glycine dehydrogenase) subunit 2: gcvPB (MOTHE_c19810).
2. [Protein]-S8-aminomethyldihydrolipoyllysine + Tetrahydrofolate <=> Dihydrolipoylprotein + 5,10-Methylenetetrahydrofolate + Ammonia (R04125, EC 2.1.2.10). Catalysed by glycine cleavage system T protein (aminomethyltransferase): gcvT (MOTHE_c19840).
3. Dihydrolipoylprotein => Lipoylprotein. Dihydrolipoylprotein + NAD+ <=> Lipoylprotein + NADH + H+ (R03815, EC 1.8.1.4). Catalysed by dihydrolipoyl dehydrogenase: lpd (MOTHE_c17770).
4. From the substrate of step 2: Glycine + Tetrahydrofolate => Ammonia + 5,10-Methylenetetrahydrofolate. Glycine + Tetrahydrofolate + NAD+ <=> 5,10-Methylenetetrahydrofolate + Ammonia + CO2 + NADH + H+ (R01221, EC 1.4.1.27). Catalysed by glycine cleavage system P protein (glycine dehydrogenase) subunit 1: gcvPA; glycine cleavage system P protein (glycine dehydrogenase) subunit 2: gcvPB; dihydrolipoyl dehydrogenase: lpd; glycine cleavage system T protein (aminomethyltransferase): gcvT; glycine cleavage system H protein: gcvH1 (MOTHE_c03740), gcvH2 (MOTHE_c19830), gcvH3 (MOTHE_c22800).

## Citrate cycle, first carbon oxidation, oxaloacetate => 2-oxoglutarate (module M00010, complete in this genome)
1. Oxaloacetate + Acetyl-CoA <=> Citrate. Citrate + CoA <=> Acetyl-CoA + H2O + Oxaloacetate (R00351, EC 2.3.3.5). Catalysed by 2-methylcitrate synthase: citA (MOTHE_c10830).
2. Citrate => Isocitrate. Citrate <=> cis-Aconitate + H2O (R01325, EC 4.2.1.3). Catalysed by aconitate hydratase A / 2-methylisocitrate dehydratase: dmdA1 (MOTHE_c19170). Then: Isocitrate <=> cis-Aconitate + H2O (R01900, EC 4.2.1.3). Catalysed by aconitate hydratase A / 2-methylisocitrate dehydratase: dmdA1. Alternatively: Citrate <=> Isocitrate (R01324, EC 4.2.1.3). Catalysed by aconitate hydratase A / 2-methylisocitrate dehydratase: dmdA1.
3. Isocitrate <=> 2-Oxoglutarate. Isocitrate + NAD+ <=> 2-Oxoglutarate + CO2 + NADH + H+ (R00709, EC 1.1.1.41). Catalysed by isocitrate dehydrogenase (NAD+): icd (MOTHE_c09500).

## Pyruvate oxidation, pyruvate => acetyl-CoA (module M00307, complete in this genome)
1. Pyruvate + Thiamin diphosphate => 2-(alpha-Hydroxyethyl)thiamine diphosphate. Reaction R00014. No gene is listed for this step.
2. 2-(alpha-Hydroxyethyl)thiamine diphosphate + Enzyme N6-(lipoyl)lysine => [Dihydrolipoyllysine-residue acetyltransferase] S-acetyldihydrolipoyllysine + Thiamin diphosphate. Reaction R03270. No gene is listed for this step.
3. [Dihydrolipoyllysine-residue acetyltransferase] S-acetyldihydrolipoyllysine => Acetyl-CoA + Enzyme N6-(dihydrolipoyl)lysine. Reaction R02569. No gene is listed for this step.
- Alternative to steps 1-3: Pyruvate => Acetyl-CoA. Pyruvate + CoA + NAD+ <=> Acetyl-CoA + CO2 + NADH + H+ (R00209, EC 1.2.1.104). Catalysed by dihydrolipoyl dehydrogenase: lpd. Alternatively: 2 Reduced ferredoxin + Acetyl-CoA + CO2 + 2 H+ <=> 2 Oxidized ferredoxin + Pyruvate + CoA (R01196, EC 1.2.7.1, 1.2.7.11). Catalysed by pyruvate ferredoxin oxidoreductase alpha subunit: porA1 (MOTHE_c03070), porA2 (MOTHE_c19600); pyruvate ferredoxin oxidoreductase beta subunit: padI (MOTHE_c03080), porB1 (MOTHE_c15890), porB2 (MOTHE_c19590); pyruvate ferredoxin oxidoreductase delta subunit: porD1 (MOTHE_c03060), porD3 (MOTHE_c19610); pyruvate ferredoxin oxidoreductase gamma subunit: padE (MOTHE_c03050), porC2 (MOTHE_c19620); 2-oxoglutarate/2-oxoacid ferredoxin oxidoreductase subunit alpha: padG1 (MOTHE_c00370), korA (MOTHE_c20260); 2-oxoglutarate/2-oxoacid ferredoxin oxidoreductase subunit beta: korB1 (MOTHE_c00380), korB2 (MOTHE_c20270); pyruvate-ferredoxin/flavodoxin oxidoreductase: nifJ (MOTHE_c00680). Alternatively: Pyruvate + CoA + Oxidized flavodoxin <=> Acetyl-CoA + CO2 + Reduced flavodoxin (R10866, EC 1.2.8.1). Catalysed by pyruvate-ferredoxin/flavodoxin oxidoreductase: nifJ.
4. Enzyme N6-(dihydrolipoyl)lysine => Enzyme N6-(lipoyl)lysine. Enzyme N6-(dihydrolipoyl)lysine + NAD+ <=> Enzyme N6-(lipoyl)lysine + NADH + H+ (R07618, EC 1.8.1.4). Catalysed by dihydrolipoyl dehydrogenase: lpd.

## Cysteine biosynthesis, serine => cysteine (module M00021, complete in this genome)
1. L-Serine => O-Acetyl-L-serine. L-Serine + Acetyl-CoA <=> O-Acetyl-L-serine + CoA (R00586, EC 2.3.1.30). Catalysed by serine O-acetyltransferase: cysE (MOTHE_c25700).
2. O-Acetyl-L-serine + Hydrogen sulfide => L-Cysteine. O-Acetyl-L-serine + Hydrogen sulfide <=> L-Cysteine + Acetate (R00897, EC 2.5.1.47). Catalysed by cysteine synthase: cysK1 (MOTHE_c17130), cysK2 (MOTHE_c20120).

## Phosphate acetyltransferase-acetate kinase pathway, acetyl-CoA => acetate (module M00579, complete in this genome)
1. Acetyl-CoA <=> Acetyl phosphate. Acetyl-CoA + Orthophosphate <=> CoA + Acetyl phosphate (R00230, EC 2.3.1.8). Catalysed by putative phosphotransacetylase: pduL1 (MOTHE_c08100), pduL2 (MOTHE_c11560).
2. Acetyl phosphate <=> Acetate. ATP + Acetate <=> ADP + Acetyl phosphate (R00315, EC 2.7.2.1). Catalysed by acetate kinase: ackA (MOTHE_c08960).

## Reductive pentose phosphate cycle (Calvin cycle) (module M00165, partly present)
1. CO2 + D-Ribulose 1,5-bisphosphate => 3-Phospho-D-glycerate. Reaction R00024. No gene is listed for this step.
2. 3-Phospho-D-glycerate <=> 3-Phospho-D-glyceroyl phosphate. Reaction R01512 (pgk), as in step 7 of module M00001.
3. 3-Phospho-D-glyceroyl phosphate <=> D-Glyceraldehyde 3-phosphate. Reaction R01061 (gap), as in step 6 of module M00001.
4. D-Glyceraldehyde 3-phosphate <=> Glycerone phosphate. Reaction R01015 (tpiA), as in step 5 of module M00001.
5. D-Glyceraldehyde 3-phosphate + Glycerone phosphate <=> D-Fructose 1,6-bisphosphate. Reaction R01068 (MOTHE_c23350, fba), as in step 4 of module M00001.
6. D-Fructose 1,6-bisphosphate => D-Fructose 6-phosphate. D-Fructose 1,6-bisphosphate + H2O <=> D-Fructose 6-phosphate + Orthophosphate (R00762, EC 3.1.3.11). Catalysed by fructose 1,6-bisphosphate aldolase/phosphatase: MOTHE_c23350.
7. D-Fructose 6-phosphate + D-Glyceraldehyde 3-phosphate <=> D-Erythrose 4-phosphate + D-Xylulose 5-phosphate. Reaction R01067 (tkt, dxs1), as in step 1 of module M00007.
8. D-Erythrose 4-phosphate + Glycerone phosphate => Sedoheptulose 1,7-bisphosphate. Sedoheptulose 1,7-bisphosphate <=> Glycerone phosphate + D-Erythrose 4-phosphate (R01829, EC 4.1.2.13). Catalysed by fructose-bisphosphate aldolase, class II: fba.
9. From the product of step 7: D-Erythrose 4-phosphate + D-Fructose 6-phosphate <=> Sedoheptulose 7-phosphate + D-Glyceraldehyde 3-phosphate. Reaction R08575 (tal), as in step 2 of module M00007.
10. From the product of step 8: Sedoheptulose 1,7-bisphosphate => Sedoheptulose 7-phosphate. Reaction R01845. No gene is listed for this step.
11. Sedoheptulose 7-phosphate + D-Glyceraldehyde 3-phosphate <=> D-Ribose 5-phosphate + D-Xylulose 5-phosphate. Reaction R01641 (tkt, dxs1), as in step 3 of module M00007.
12. D-Ribose 5-phosphate <=> D-Ribulose 5-phosphate. Reaction R01056 (ywlF), as in step 5 of module M00007.
13. From the product of step 11: D-Xylulose 5-phosphate <=> D-Ribulose 5-phosphate. Reaction R01529 (rpe), as in step 4 of module M00007.
14. D-Ribulose 5-phosphate => D-Ribulose 1,5-bisphosphate. Reaction R01523. No gene is listed for this step.

## Pentose phosphate pathway (Pentose phosphate cycle) (module M00004, partly present)
1. beta-D-Glucose 6-phosphate => D-Glucono-1,5-lactone 6-phosphate. beta-D-Glucose 6-phosphate + NADP+ <=> D-Glucono-1,5-lactone 6-phosphate + NADPH + H+ (R02736, EC 1.1.1.363, 1.1.1.49). Catalysed by glucose-6-phosphate 1-dehydrogenase: zwf (MOTHE_c23730). Alternatively: beta-D-Glucose 6-phosphate + NAD+ <=> D-Glucono-1,5-lactone 6-phosphate + NADH + H+ (R10907, EC 1.1.1.363). Catalysed by glucose-6-phosphate 1-dehydrogenase: zwf.
2. D-Glucono-1,5-lactone 6-phosphate => 6-Phospho-D-gluconate. Reaction R02035. No gene is listed for this step.
3. 6-Phospho-D-gluconate => D-Ribulose 5-phosphate. 6-Phospho-D-gluconate + NADP+ <=> D-Ribulose 5-phosphate + CO2 + NADPH + H+ (R01528, EC 1.1.1.44). Catalysed by 6-phosphogluconate dehydrogenase: gntZ (MOTHE_c12640). Alternatively: 6-Phospho-D-gluconate + NAD+ <=> D-Ribulose 5-phosphate + CO2 + NADH + H+ (R10221, EC 1.1.1.343). Catalysed by 6-phosphogluconate dehydrogenase: gntZ.
4. D-Ribulose 5-phosphate <=> D-Xylulose 5-phosphate. Reaction R01529 (rpe), as in step 4 of module M00007.
5. From the product of step 3: D-Ribulose 5-phosphate <=> D-Ribose 5-phosphate. Reaction R01056 (ywlF), as in step 5 of module M00007.
6. D-Ribose 5-phosphate + D-Xylulose 5-phosphate <=> Sedoheptulose 7-phosphate + D-Glyceraldehyde 3-phosphate. Reaction R01641 (tkt, dxs1), as in step 3 of module M00007.
7. Sedoheptulose 7-phosphate + D-Glyceraldehyde 3-phosphate <=> D-Erythrose 4-phosphate + D-Fructose 6-phosphate. Reaction R08575 (tal), as in step 2 of module M00007.
8. D-Erythrose 4-phosphate + D-Xylulose 5-phosphate <=> D-Fructose 6-phosphate + D-Glyceraldehyde 3-phosphate. Reaction R01067 (tkt, dxs1), as in step 1 of module M00007.
9. D-Fructose 6-phosphate <=> alpha-D-Glucose 6-phosphate. Reaction R13199 (pgiA, MOTHE_c05600), as in step 2 of module M00001.
10. alpha-D-Glucose 6-phosphate <=> beta-D-Glucose 6-phosphate (R02739, EC 5.3.1.9). Catalysed by glucose-6-phosphate isomerase, archaeal: pgiA; glucose/mannose-6-phosphate isomerase: MOTHE_c05600.

## Citrate cycle (TCA cycle, Krebs cycle) (module M00009, partly present)
1. Acetyl-CoA + Oxaloacetate <=> Citrate. Reaction R00351 (citA), as in step 1 of module M00010.
2. Citrate => Isocitrate. Reaction R01325 (dmdA1), as in step 2 of module M00010. Then: Reaction R01900 (dmdA1), as in step 2 of module M00010. Alternatively: Reaction R01324 (dmdA1), as in step 2 of module M00010.
3. Isocitrate <=> 2-Oxoglutarate. Reaction R00709 (icd), as in step 3 of module M00010.
4. 2-Oxoglutarate + Enzyme N6-(lipoyl)lysine => [Dihydrolipoyllysine-residue succinyltransferase] S-succinyldihydrolipoyllysine. Reaction R00621 then R03316 or R01700. No gene is listed for this step.
5. [Dihydrolipoyllysine-residue succinyltransferase] S-succinyldihydrolipoyllysine => Succinyl-CoA + Enzyme N6-(dihydrolipoyl)lysine. Reaction R02570. No gene is listed for this step.
6. Enzyme N6-(dihydrolipoyl)lysine => Enzyme N6-(lipoyl)lysine. Reaction R07618 (lpd), as in step 4 of module M00307.
- Alternative to steps 4-5: 2-Oxoglutarate <=> Succinyl-CoA. 2 Reduced ferredoxin + Succinyl-CoA + CO2 + 2 H+ <=> 2 Oxidized ferredoxin + 2-Oxoglutarate + CoA (R01197, EC 1.2.7.11, 1.2.7.3). Catalysed by 2-oxoglutarate/2-oxoacid ferredoxin oxidoreductase subunit alpha: padG1, korA; 2-oxoglutarate/2-oxoacid ferredoxin oxidoreductase subunit beta: korB1, korB2; 2-oxoglutarate ferredoxin oxidoreductase subunit delta: ndhI1 (MOTHE_c00400), rsxB5 (MOTHE_c20250); 2-oxoglutarate ferredoxin oxidoreductase subunit gamma: MOTHE_c20280.
7. Succinyl-CoA <=> Succinate. ATP + Succinate + CoA <=> ADP + Orthophosphate + Succinyl-CoA (R00405, EC 6.2.1.5). Catalysed by succinyl-CoA synthetase alpha subunit: sucD2 (MOTHE_c03330); succinyl-CoA synthetase beta subunit: sucC2 (MOTHE_c03310).
8. Succinate <=> Fumarate. Reaction R02164. No gene is listed for this step.
9. Fumarate <=> (S)-Malate. (S)-Malate <=> Fumarate + H2O (R01082, EC 4.2.1.2). Catalysed by fumarate hydratase subunit alpha: ttdA (MOTHE_c23530); fumarate hydratase subunit beta: fumB (MOTHE_c23520).
10. (S)-Malate => Oxaloacetate. Reaction R00342 or R00361. No gene is listed for this step.

## Semi-phosphorylative Entner-Doudoroff pathway, gluconate => glycerate-3P (module M00308, partly present)
1. D-Gluconic acid => 2-Dehydro-3-deoxy-D-gluconate. Reaction R01538. No gene is listed for this step.
2. 2-Dehydro-3-deoxy-D-gluconate => 2-Dehydro-3-deoxy-6-phospho-D-gluconate. ATP + 2-Dehydro-3-deoxy-D-gluconate <=> ADP + 2-Dehydro-3-deoxy-6-phospho-D-gluconate (R01541, EC 2.7.1.45). Catalysed by 2-dehydro-3-deoxygluconokinase: kdgK1 (MOTHE_c03550).
3. 2-Dehydro-3-deoxy-6-phospho-D-gluconate <=> D-Glyceraldehyde 3-phosphate + Pyruvate (R05605, EC 4.1.2.14). Catalysed by 2-dehydro-3-deoxyphosphogluconate aldolase / (4S)-4-hydroxy-2-oxoglutarate aldolase: kdgA (MOTHE_c03560).
4. D-Glyceraldehyde 3-phosphate <=> 3-Phospho-D-glyceroyl phosphate. Reaction R01061 (gap), as in step 6 of module M00001.
5. 3-Phospho-D-glyceroyl phosphate <=> 3-Phospho-D-glycerate. Reaction R01512 (pgk), as in step 7 of module M00001.

## Serine biosynthesis, glycerate-3P => serine (module M00020, partly present)
1. 3-Phospho-D-glycerate => 3-Phosphonooxypyruvate. 3-Phospho-D-glycerate + NAD+ <=> 3-Phosphonooxypyruvate + NADH + H+ (R01513, EC 1.1.1.95). Catalysed by D-3-phosphoglycerate dehydrogenase / 2-oxoglutarate reductase: serA (MOTHE_c00190).
2. 3-Phosphonooxypyruvate => O-Phospho-L-serine. Reaction R04173. No gene is listed for this step.
3. O-Phospho-L-serine => L-Serine. O-Phospho-L-serine + H2O <=> L-Serine + Orthophosphate (R00582, EC 3.1.3.3). Catalysed by phosphoserine phosphatase: pspA (MOTHE_c10650).

## Further reactions
- Acetyl-CoA => Malonyl-CoA. ATP + Acetyl-CoA + HCO3- <=> ADP + Orthophosphate + Malonyl-CoA (R00742, EC 6.4.1.2). Catalysed by acetyl-CoA carboxylase, biotin carboxylase subunit: accC (MOTHE_c15170).
- Acetoacetyl-CoA <=> Acetyl-CoA. 2 Acetyl-CoA <=> CoA + Acetoacetyl-CoA (R00238, EC 2.3.1.9). Catalysed by acetyl-CoA C-acetyltransferase: thlA (MOTHE_c12410).
- Pyruvate => Phosphoenolpyruvate. ATP + Pyruvate + Orthophosphate <=> AMP + Phosphoenolpyruvate + Diphosphate (R00206, EC 2.7.9.1). Catalysed by pyruvate, orthophosphate dikinase: ppdK (MOTHE_c05570).
- Glycine => L-Serine. 5,10-Methylenetetrahydrofolate + Glycine + H2O <=> Tetrahydrofolate + L-Serine (R00945, EC 2.1.2.1). Catalysed by glycine hydroxymethyltransferase: glyA (MOTHE_c24690).
- (S)-Malate <=> Pyruvate. (S)-Malate + NAD+ <=> Pyruvate + CO2 + NADH + H+ (R00214, EC 1.1.1.38). Catalysed by malate dehydrogenase (oxaloacetate-decarboxylating): MOTHE_c03350.
- CO2 <=> Formylmethanofuran. Formylmethanofuran + 2 Oxidized ferredoxin + H2O <=> Methanofuran + 2 Reduced ferredoxin + CO2 + 2 H+ (R03015, EC 1.2.7.12). Catalysed by formylmethanofuran dehydrogenase subunit E: MOTHE_c14560.
- Coenzyme M 7-mercaptoheptanoylthreonine-phosphate heterodisulfide => Coenzyme B + Coenzyme M. Coenzyme B + Coenzyme M + 2 Oxidized ferredoxin <=> Coenzyme M 7-mercaptoheptanoylthreonine-phosphate heterodisulfide + 2 Reduced ferredoxin + 2 H+ (R11931, EC 1.8.7.3). Catalysed by heterodisulfide reductase subunit A2: rsxB1 (MOTHE_c03770), ndhI3 (MOTHE_c07570), sfrB1 (MOTHE_c11700), MOTHE_c14420; heterodisulfide reductase subunit B2: MOTHE_c03760, lutA2 (MOTHE_c07550), MOTHE_c11710; heterodisulfide reductase subunit C2: glpC1 (MOTHE_c03750), MOTHE_c07540, MOTHE_c11720.
- Coenzyme M 7-mercaptoheptanoylthreonine-phosphate heterodisulfide => Coenzyme B + Coenzyme M. Coenzyme B + Coenzyme M + 2 Coenzyme F420 + 2 Reduced ferredoxin + 2 H+ <=> Coenzyme M 7-mercaptoheptanoylthreonine-phosphate heterodisulfide + 2 Reduced coenzyme F420 + 2 Oxidized ferredoxin (R11928, EC 1.8.98.4). Catalysed by heterodisulfide reductase subunit A2: rsxB1, ndhI3, sfrB1, MOTHE_c14420; heterodisulfide reductase subunit B2: MOTHE_c03760, lutA2, MOTHE_c11710; heterodisulfide reductase subunit C2: glpC1, MOTHE_c07540, MOTHE_c11720.
- Coenzyme M 7-mercaptoheptanoylthreonine-phosphate heterodisulfide => Coenzyme B + Coenzyme M. Coenzyme B + Coenzyme M + 2 Reduced ferredoxin + 2 H+ <=> Coenzyme M 7-mercaptoheptanoylthreonine-phosphate heterodisulfide + 2 Oxidized ferredoxin + 2 Hydrogen (R11943, EC 1.8.98.5). Catalysed by heterodisulfide reductase subunit A2: rsxB1, ndhI3, sfrB1, MOTHE_c14420; heterodisulfide reductase subunit B2: MOTHE_c03760, lutA2, MOTHE_c11710; heterodisulfide reductase subunit C2: glpC1, MOTHE_c07540, MOTHE_c11720; F420-non-reducing hydrogenase iron-sulfur subunit: MOTHE_c03780, MOTHE_c07580, MOTHE_c11690.
- Coenzyme M 7-mercaptoheptanoylthreonine-phosphate heterodisulfide => Coenzyme B + Coenzyme M. Coenzyme B + Coenzyme M + 2 Reduced ferredoxin + 2 CO2 + 2 H+ <=> Coenzyme M 7-mercaptoheptanoylthreonine-phosphate heterodisulfide + 2 Oxidized ferredoxin + 2 Formate (R11944, EC 1.8.98.6). Catalysed by heterodisulfide reductase subunit A2: rsxB1, ndhI3, sfrB1, MOTHE_c14420; heterodisulfide reductase subunit B2: MOTHE_c03760, lutA2, MOTHE_c11710; heterodisulfide reductase subunit C2: glpC1, MOTHE_c07540, MOTHE_c11720; F420-non-reducing hydrogenase iron-sulfur subunit: MOTHE_c03780, MOTHE_c07580, MOTHE_c11690.
- Acetate => Acetyl-CoA. ATP + Acetate + CoA <=> AMP + Diphosphate + Acetyl-CoA (R00235, EC 6.2.1.1). Catalysed by acetyl-CoA synthetase: acsA (MOTHE_c22290).
- Acetyl-CoA => 5-Methyl-5,6,7,8-tetrahydromethanopterin. Acetyl-CoA + 5,6,7,8-Tetrahydromethanopterin <=> CoA + 5-Methyl-5,6,7,8-tetrahydromethanopterin + CO (R09096). Catalysed by acetyl-CoA decarbonylase/synthase, CODH/ACS complex subunit delta: acsD; acetyl-CoA decarbonylase/synthase, CODH/ACS complex subunit gamma: acsC1.
- Oxaloacetate => Phosphoenolpyruvate. ATP + Oxaloacetate <=> ADP + Phosphoenolpyruvate + CO2 (R00341, EC 4.1.1.49). Catalysed by phosphoenolpyruvate carboxykinase (ATP): pckA1 (MOTHE_c05840), pckA3 (MOTHE_c19290).
- Methanol => 2-(Methylthio)ethanesulfonate. Methanol + Coenzyme M <=> 2-(Methylthio)ethanesulfonate + H2O (R09098, EC 2.1.1.90). Catalysed by methanol---5-hydroxybenzimidazolylcobamide Co-methyltransferase: MOTHE_c11860.
- CO => Acetyl-CoA. Acetyl-CoA + Tetrahydrosarcinapterin <=> CoA + 5-Methyl-H4SPT + CO (R10219). Catalysed by acetyl-CoA decarbonylase/synthase, CODH/ACS complex subunit delta: acsD; acetyl-CoA decarbonylase/synthase, CODH/ACS complex subunit gamma: acsC1.
- D-Ribose 5-phosphate <=> 5-Phospho-alpha-D-ribose 1-diphosphate. ATP + D-Ribose 5-phosphate <=> AMP + 5-Phospho-alpha-D-ribose 1-diphosphate (R01049, EC 2.7.6.1). Catalysed by ribose-phosphate pyrophosphokinase: prs (MOTHE_c00800).
- (Z)-But-2-ene-1,2,3-tricarboxylate <=> (2S,3R)-3-Hydroxybutane-1,2,3-tricarboxylate. (2S,3R)-3-Hydroxybutane-1,2,3-tricarboxylate <=> (Z)-But-2-ene-1,2,3-tricarboxylate + H2O (R04425, EC 4.2.1.99). Catalysed by aconitate hydratase A / 2-methylisocitrate dehydratase: dmdA1.
- D-Glyceraldehyde => D-Glycerate. D-Glyceraldehyde + H2O + Oxidized ferredoxin <=> D-Glycerate + H+ + Reduced ferredoxin (R08571, EC 1.2.7.5). Catalysed by aldehyde:ferredoxin oxidoreductase: MOTHE_c01660, ydhV1 (MOTHE_c06620), ydhV2 (MOTHE_c23710).
- 2-Oxoglutarate => Succinyl-CoA. 2-Oxoglutarate + CoA + NAD+ <=> Succinyl-CoA + CO2 + NADH + H+ (R08549, EC 1.2.1.105). Catalysed by dihydrolipoyl dehydrogenase: lpd.
- alpha-D-Glucose 6-phosphate <=> beta-D-Fructose 6-phosphate (R02740, EC 5.3.1.9). Catalysed by glucose-6-phosphate isomerase, archaeal: pgiA; glucose/mannose-6-phosphate isomerase: MOTHE_c05600.
- L-Serine => Ammonia + Pyruvate. L-Serine <=> Pyruvate + Ammonia (R00220, EC 4.3.1.17). Catalysed by L-serine dehydratase: sdhA (MOTHE_c19850), sdhB (MOTHE_c19860).
- Ammonia => Carbamoyl phosphate. ATP + Ammonia + HCO3- <=> ADP + Carbamoyl phosphate + H2O (R00150, EC 2.7.2.2). Catalysed by carbamate kinase: arcC11 (MOTHE_c19870), arcC12 (MOTHE_c21710).
- Formylmethanofuran => Formate. Formylmethanofuran + H2O <=> Formate + Methanofuran (R08060, EC 1.2.7.12). Catalysed by formylmethanofuran dehydrogenase subunit E: MOTHE_c14560.
- Formate => CO2. Formate + NAD+ <=> H+ + CO2 + NADH (R00519, EC 1.17.1.9). Catalysed by formate dehydrogenase subunit gamma: fdoI (MOTHE_c03880).

## Modules complete in this genome
- Cysteine biosynthesis, serine => cysteine (M00021)
- Citrate cycle, first carbon oxidation, oxaloacetate => 2-oxoglutarate (M00010)
- Glycolysis, core module involving three-carbon compounds (M00002)
- PRPP biosynthesis, ribose-5P => PRPP (M00005)
- Glycolysis (Embden-Meyerhof pathway), glucose => pyruvate (M00001)
- Reductive acetyl-CoA pathway (Wood-Ljungdahl pathway) (M00377)
- Pentose phosphate pathway, non-oxidative phase, fructose-6P => ribose-5P (M00007)
- Glycine cleavage system (M00621)
- Phosphate acetyltransferase-acetate kinase pathway, acetyl-CoA => acetate (M00579)
- Pyruvate oxidation, pyruvate => acetyl-CoA (M00307)
